One subsystem of Halopseudomonas (zimmermann-kogadeeva-group/Practical_Metabolic_modelling), a genome-scale metabolic model of an organism or community that the file does not name: 8 reactions and 4 genes.
The model file names no subsystems; reactions are grouped by the subsystem or pathway that their identifiers have in BiGG, VMH, KEGG or MetaCyc, so a group may be only a fragment of its pathway.

- ATP + Ammonium + UTP => ADP + CTP + 2 H+ + Phosphate in the cytosol. CTP synthase  NH3 (EC 6.3.4.2), encoded by FOUD01000001_1_169.
- ATP + Deoxyguanosine => ADP + DGMP + H+ in the cytosol. ATP deoxyguanosine 5'-phosphotransferase, no gene assigned.
- (S)-Dihydroorotate + NAD+ => H+ + NADH + Orotate in the cytosol. Dihydoorotic acid dehydrogenase NAD, encoded by FOUD01000010_1_17.
- ATP + Deoxyuridine => ADP + DUMP + H+ in the cytosol. Deoxyuridine kinase (ATP:Deoxyuridine), no gene assigned.
- 5-Methylcytosine + H2O + H+ => Ammonium + Thymine in the cytosol. 5-Methylcytosine aminohydrolase (EC 3.5.4.1), encoded by FOUD01000002_1_71 or FOUD01000003_1_41.
- Cytidine + Phosphate <=> Cytosine + Alpha-D-Ribose 1-phosphate in the cytosol. Pyrimidine-nucleoside phosphorylase (cytosine), no gene assigned.
- Phosphate + Uridine => Alpha-D-Ribose 1-phosphate + Uracil in the cytosol. Pyrimidine-nucleoside phosphorylase (uracil), no gene assigned.
- ATP + Thymidine => ADP + DTMP + H+ in the cytosol. Thymidine kinase (ATP:thymidine), no gene assigned.

Subsystem: Nucleotide Metabolism